# Sulfur relay system - Enterococcus faecalis Symbioflor 1
KEGG pathway efs04122
Organism: Enterococcus faecalis Symbioflor 1 (Prokaryotes > Bacteria > Bacilli > Enterococcus)
The steps and any description are KEGG's general ones. This genome's genes are matched to them by orthology.
Class: Genetic Information Processing > Folding, sorting and degradation

[Interactions and regulation (reference wiring, genes placed by orthology)]
* EFS1_0256 [iscS]/EFS1_1734 [iscS] activates EFS1_1148 [moeB].
* EFS1_0256 [iscS]/EFS1_1734 [iscS] activates thiI.

[Genes]
* trmU (EFS1_1732): tRNA (5-methylaminomethyl-2-thiouridylate)-methyltransferase [K00566; EC 2.8.1.13]
* thiI (EFS1_2390): thiazole biosynthesis protein ThiI [K03151; EC 2.8.1.4]
* moaC (EFS1_1218): molybdenum cofactor biosynthesis protein C [K03637; EC 4.6.1.17]
* moaA (EFS1_1219): molybdenum cofactor biosynthesis protein A [K03639; EC 4.1.99.22]
* moaB (EFS1_1221): molybdenum cofactor biosynthesis protein B [K03831; EC 2.7.7.75]
* EFS1_0256: cysteine desulfurase [K04487; EC 2.8.1.7]
* EFS1_1734: aminotransferase class V [K04487; EC 2.8.1.7]
* EFS1_1148: Thif family protein [K21029; EC 2.7.7.80]
